GCF_051065075.1 (pascalaldo/bigg_models_data): Butanoate metabolism
Organism: an organism or community that the file does not name
14 reactions and 9 genes.
The model file names no subsystems; reactions are grouped by the subsystem or pathway that their identifiers have in BiGG, VMH, KEGG or MetaCyc, so a group may be only a fragment of its pathway.

1. Alcohol dehydrogenase (butanol) NADP depnedent, EC 1.1.1.-, 1.1.1.1, 1.1.1.188, 1.1.1.2, 1.1.1.21
   Butanol + NADP+ => Butanal + H+ + NADPH  (cytosol)
   Genes: CLOINNGCF_051065075_13865
   KEGG R03545; MetaNetX MNXR95729

2. R R  butanediol dehydrogenase, EC 1.1.1.4
   R R 2 3 Butanediol + NAD+ <=> R Acetoin + H+ + NADH  (cytosol)
   Genes: CLOINNGCF_051065075_00555 or CLOINNGCF_051065075_00740
   MetaNetX MNXR96327

3. Acetoin dehydrogenase, EC 1.1.1.303
   R Acetoin + NAD+ => Diacetyl + H+ + NADH  (cytosol)
   Genes: CLOINNGCF_051065075_00855
   Rhea 22900, 22901; KEGG R02855; MetaNetX MNXR95419

4. ACTD_1
   Diacetyl + NADH + H+ => R Acetoin + NAD+  (cytosol)
   Genes: CLOINNGCF_051065075_13940

5. Acetoin dehydrogenase
   R Acetoin + NADP+ => Diacetyl + H+ + NADPH  (cytosol)
   Genes: CLOINNGCF_051065075_00855
   KEGG R02856; MetaNetX MNXR95421

6. SAOR
   Diacetyl + NADH + H+ => S-acetoin + NAD+  (cytosol)
   Genes: CLOINNGCF_051065075_13940

7. ARSR
   R Acetoin <=> S-acetoin  (cytosol)

8. Butyrate kinase, EC 2.7.2.7
   ATP + Butyrate (n-C4:0) <=> ADP + Butanoyl phosphate  (cytosol)
   MetaNetX MNXR96349

9. Phosphate butyryltransferase, EC 2.3.1.19
   Butanoyl-CoA + Phosphate <=> Butanoyl phosphate + CoA  (cytosol)
   Genes: CLOINNGCF_051065075_05535
   Rhea 20892, 20893; KEGG R01174; MetaNetX MNXR102390

10. 3-Hydroxybutanoyl-CoA:NADP+ oxidoreductase, EC 1.1.1.157, 1.1.1.35
   Acetoacetyl-CoA + H+ + NADPH <=> (S)-3-Hydroxybutanoyl-CoA + NADP+  (cytosol)
   Genes: CLOINNGCF_051065075_15295
   Rhea 16197, 16198; KEGG R01976; MetaNetX MNXR100565

11. HCO3 equilibration reaction, EC 4.2.1.1
   CO2 + H2O <=> H+ + Bicarbonate  (cytosol)
   Genes: CLOINNGCF_051065075_16845 (can also be spontaneous)
   Rhea 10748, 10749; KEGG R00132, R10092; MetaNetX MNXR100482

12. HMGL_2
   Hydroxymethylglutaryl CoA => Acetoacetate + Acetyl-CoA  (cytosol)

13. T2ECR
   Crotonoyl-CoA + H+ + NADPH => Butanoyl-CoA + NADP+  (cytosol)
   Genes: CLOINNGCF_051065075_15310

14. VACOAI_2
   4 H+ + Vinylacetyl-CoA <=> Crotonyl-CoA  (cytosol)

Genes: CLOINNGCF_051065075_00855, CLOINNGCF_051065075_13940, CLOINNGCF_051065075_13865, CLOINNGCF_051065075_00555, CLOINNGCF_051065075_00740, CLOINNGCF_051065075_15295, CLOINNGCF_051065075_16845, CLOINNGCF_051065075_05535, CLOINNGCF_051065075_15310